568814.3 (emmamglass/Bacterial_Pathogens_GENRE_Database): Vitamin B6 metabolism
Organism: Streptococcus suis BM407
12 reactions and 8 genes.
The model file names no subsystems; reactions are grouped by the subsystem or pathway that their identifiers have in BiGG, VMH, KEGG or MetaCyc, so a group may be only a fragment of its pathway.
The model names genes by KEGG entries, such as ssq:SSUD9_1922. These are probably homologs, not this organism's own genes.

1. Pyridoxine:oxygen oxidoreductase (deaminating) (rxn01252_c), EC 1.1.3.12, 1.4.3.5
   Pyridoxol + O2 -> Pyridoxal + H2O2  (cytosol)
   Genes: ssq:SSUD9_1922 or sst:SSUST3_1745

2. Rxnbwi-11.D (rxn38691_c), EC 2.7.1.35
   ATP + Pyridoxal <-> ADP + Pyridoxal phosphate + H+  (cytosol)
   Genes: ssb:SSUBM407_0282 or ssb:SSUBM407_1470

3. PYRIDOXINE-4-DEHYDROGENASE-RXN (rxn38275_c), EC 1.1.1.65
   NADP + Pyridoxol <-> NADPH + H+ + Pyridoxal  (cytosol)
   Genes: nou:Natoc_0293

4. Pyridoxamine:oxygen oxidoreductase (deaminating) (rxn01251_c), EC 1.4.3.5
   PM + H2O + O2 -> NH3 + H2O2 + Pyridoxal  (cytosol)
   Genes: ssq:SSUD9_1922 or sst:SSUST3_1745

5. O-Phospho-4-hydroxy-L-threonine phospho-lyase (adding water) (rxn03446_c), EC 4.2.3.1
   4-(Phosphonooxy)-threonine + H2O -> 4-Hydroxy-L-threonine + Phosphate  (cytosol)
   Genes: ssb:SSUBM407_0253

6. 2.7.1.35 (Plastidal) (rxn38692_c), EC 2.7.1.-
   ATP + Pyridoxol <-> ADP + H+ + Pyridoxine phosphate  (cytosol)
   Genes: ssb:SSUBM407_0282 or ssb:SSUBM407_1470

7. 1.4.3.5 (Plastidal) (rxn38693_c)
   O2 + Pyridoxine phosphate -> Pyridoxal phosphate + H2O2  (cytosol)
   Genes: ssq:SSUD9_1922 or sst:SSUST3_1745

8. 2.7.1.35 (Plastidal) (rxn38694_c)
   ATP + PM <-> ADP + H+ + Pyridoxamine phosphate  (cytosol)
   Genes: ssb:SSUBM407_0282 or ssb:SSUBM407_1470

9. 1.4.3.5 (Plastidal) (rxn31960_c)
   Pyridoxamine phosphate + H2O + O2 -> NH3 + Pyridoxal phosphate + H2O2  (cytosol)
   Genes: ssq:SSUD9_1922 or sst:SSUST3_1745

10. NAD-dependent threonine 4-phosphate dehydrogenase (rxn03951_c), EC 1.1.1.262
   NAD + 4-(Phosphonooxy)-threonine <-> 2-Amino-3-oxo-4-phosphonooxybutyrate + NADH + H+  (cytosol)
   Genes: rhj:HZY79_12550

11. rxn05116 (rxn05116_c)
   H+ + 2-Amino-3-oxo-4-phosphonooxybutyrate -> 3-Amino-2-oxopropyl phosphate + CO2  (cytosol)
   Genes: rhj:HZY79_12550

12. O-Phospho-4-hydroxy-L-threonine:2-oxoglutarate aminotransferase (rxn03445_c), EC 2.6.1.52
   4-(Phosphonooxy)-threonine + 2-Oxoglutarate <-> 2-Oxo-3-hydroxy-4-phosphobutanoate + L-Glutamate  (cytosol)
   Genes: ssb:SSUBM407_1203